A KEGG organism pathway
Organism: Mycobacterium tuberculosis KZN 4207 (Prokaryotes > Bacteria > Actinomycetota > Mycobacterium)
Derived from the reference map by orthology, which does not show that the pathway is active here.

[Reactions]
- Cyclohexane-1-carboxylate => trans-4-Hydroxycyclohexanecarboxylate. Cyclohexane-1-carboxylate + 2 Reduced ferredoxin + Oxygen + 2 H+ <=> trans-4-Hydroxycyclohexanecarboxylate + 2 Oxidized ferredoxin + H2O (R13327, EC 1.14.15.40). Catalysed by 3-phenylpropionate/trans-cinnamate dioxygenase ferredoxin reductase component: TBSG_02136.
- 2-Hydroxy-2,4-pentadienoate => 4-Hydroxy-2-oxopentanoate. 2-Hydroxy-2,4-pentadienoate + H2O <=> 4-Hydroxy-2-oxopentanoate (R02601, EC 4.2.1.80). Catalysed by 2-keto-4-pentenoate hydratase: TBSG_03602.
- 4-Hydroxy-2-oxopentanoate => Acetaldehyde + Pyruvate. Acetaldehyde + Pyruvate <=> 4-Hydroxy-2-oxopentanoate (R00750, EC 4.1.3.39). Catalysed by 4-hydroxy 2-oxovalerate aldolase: TBSG_03539, TBSG_03600.
- Acetaldehyde <=> Acetyl-CoA. Acetaldehyde + CoA + NAD+ <=> Acetyl-CoA + NADH + H+ (R00228, EC 1.2.1.10). Catalysed by acetaldehyde dehydrogenase: TBSG_03601.
- 3-Oxoadipyl-CoA => Succinyl-CoA + Acetyl-CoA. Succinyl-CoA + Acetyl-CoA <=> CoA + 3-Oxoadipyl-CoA (R00829, EC 2.3.1.16). Catalysed by acetyl-CoA acyltransferase: TBSG_01193, TBSG_03612, TBSG_03622.
- 2-Carboxy-2,5-dihydro-5-oxofuran-2-acetate <=> 2-Oxo-2,3-dihydrofuran-5-acetate. 2-Carboxy-2,5-dihydro-5-oxofuran-2-acetate <=> 2-Oxo-2,3-dihydrofuran-5-acetate + CO2 (R03470, EC 4.1.1.44). Catalysed by 4-carboxymuconolactone decarboxylase: TBSG_00791.
- 3-Hydroxypimeloyl-CoA => 3-Oxopimeloyl-CoA. 3-Hydroxypimeloyl-CoA + NAD+ <=> 3-Oxopimeloyl-CoA + NADH + H+ (R05305, EC 1.1.1.35). Catalysed by 3-hydroxyacyl-CoA dehydrogenase / enoyl-CoA hydratase / 3-hydroxybutyryl-CoA epimerase: TBSG_03150.
- 3-Oxopimeloyl-CoA => Glutaryl-CoA. 3-Oxopimeloyl-CoA + CoA <=> Glutaryl-CoA + Acetyl-CoA (R05586, EC 2.3.1.16). Catalysed by acetyl-CoA acyltransferase: TBSG_01193, TBSG_03612, TBSG_03622.
- Glutaryl-CoA => Crotonoyl-CoA. Glutaryl-CoA + Electron-transferring flavoprotein <=> Crotonoyl-CoA + Reduced electron-transferring flavoprotein + CO2 (R02488, EC 1.3.8.6). Catalysed by glutaryl-CoA dehydrogenase: TBSG_00404.
- Crotonoyl-CoA => (S)-3-Hydroxybutanoyl-CoA. (S)-3-Hydroxybutanoyl-CoA <=> Crotonoyl-CoA + H2O (R03026, EC 4.2.1.17). Catalysed by enoyl-CoA hydratase: TBSG_00935, TBSG_01498, TBSG_02521, TBSG_02934; 3-hydroxyacyl-CoA dehydrogenase / enoyl-CoA hydratase / 3-hydroxybutyryl-CoA epimerase: TBSG_03150.
- (S)-3-Hydroxybutanoyl-CoA => Acetoacetyl-CoA. (S)-3-Hydroxybutanoyl-CoA + NADP+ <=> Acetoacetyl-CoA + NADPH + H+ (R01976, EC 1.1.1.157). Catalysed by 3-hydroxybutyryl-CoA dehydrogenase: TBSG_00475, TBSG_02292.
- Acetoacetyl-CoA => Acetyl-CoA. 2 Acetyl-CoA <=> CoA + Acetoacetyl-CoA (R00238, EC 2.3.1.16, 2.3.1.9). Catalysed by acetyl-CoA C-acetyltransferase: TBSG_03612, TBSG_03622, TBSG_00248, TBSG_02138, TBSG_02669, TBSG_02929, TBSG_03095, TBSG_03151, TBSG_03589; acetyl-CoA acyltransferase: TBSG_01193, TBSG_03612, TBSG_03622.

This pathway is Benzoate degradation - Mycobacterium tuberculosis KZN 4207.
KEGG pathway mtk00362
Class: Metabolism > Xenobiotics biodegradation and metabolism
